Pyruvate metabolism in Salmonella enterica subsp enterica serovar Enteritidis str CDC 2010K 1559
Subsystem of AGORA2 Salmonella enterica subsp enterica serovar Enteritidis str CDC 2010K 1559, a genome-scale metabolic model of Salmonella enterica subsp enterica serovar Enteritidis str CDC 2010K 1559, version 2.01. It holds 24 reactions and 33 genes.

1. aldehyde dehydrogenase (aminoacetaldehyde, nad[c]), EC 1.2.1.3
   Aminoacetaldehyde + Water + Nicotinamide adenine dinucleotide ⇌ Glycine + 2 proton + Nicotinamide adenine dinucleotide - reduced  (cytosol)
   Genes: SEEE1559_RS31845

2. 2-Oxogluterate synthase, EC 1.2.4.2, 1.8.1.4, 2.3.1.61
   Carbon dioxide + Nicotinamide adenine dinucleotide - reduced + Succinyl-CoA → 2-Oxoglutarate + Coenzyme A + Nicotinamide adenine dinucleotide  (cytosol)
   Genes: SEEE1559_RS33135 or SEEE1559_RS33130

3. alcohol dehydrogenase (glycerol), EC 1.1.1.1
   D-Glyceraldehyde + proton + Nicotinamide adenine dinucleotide - reduced ⇌ Glycerol + Nicotinamide adenine dinucleotide  (cytosol)
   Genes: SEEE1559_RS35560 or SEEE1559_RS37925 or SEEE1559_RS34560

4. Lactaldehyde Dehydrogenase, EC 1.2.1.22
   Water + (S)-lactaldehyde + Nicotinamide adenine dinucleotide → 2 proton + L-lactate + Nicotinamide adenine dinucleotide - reduced  (cytosol)
   Genes: SEEE1559_RS30680 or SEEE1559_RS32580

5. L-Lactate dehydrogenase, irreversible
   2 Ferricytochrome c + L-lactate → 2 Ferrocytochrome C + 2 proton + Pyruvate  (cytosol)
   Genes: SEEE1559_RS28175

6. D-Lactate Dehydrogenase, EC 1.1.1.28
   D-lactate + Nicotinamide adenine dinucleotide ⇌ proton + Nicotinamide adenine dinucleotide - reduced + Pyruvate  (cytosol)
   Genes: SEEE1559_RS26635 or SEEE1559_RS35155

7. pyruvate formate lyase, EC 2.3.1.54
   Coenzyme A + Pyruvate → Acetyl-CoA + Formate  (cytosol)
   Genes: (SEEE1559_RS43050 or SEEE1559_RS31290 or SEEE1559_RS32225 or SEEE1559_RS27670) or (SEEE1559_RS27675 or SEEE1559_RS32220 or SEEE1559_RS43040)

8. acetaldehyde dehydrogenase (acetylating), EC 1.2.1.10
   Acetaldehyde + Coenzyme A + Nicotinamide adenine dinucleotide ⇌ Acetyl-CoA + proton + Nicotinamide adenine dinucleotide - reduced  (cytosol)
   Genes: SEEE1559_RS34560 or SEEE1559_RS24535

9. Acetyl-CoA:carbon-dioxide ligase (ADP-forming), EC 6.4.1.2
   Acetyl-CoA + Carboxybiotin-carboxyl-carrier protein → Holocarboxylase (biotin covalent bound to Lys residue of apoC) + Malonyl-CoA  (cytosol)
   Genes: SEEE1559_RS25530 and SEEE1559_RS29595

10. Pyruvate-flavodoxin oxidoreductase (EC 1.2.7.-), EC 1.2.7.1
   Acetyl-CoA + Carbon dioxide + Reduced ferredoxin ⇌ Coenzyme A + Oxidized ferredoxin + proton + Pyruvate  (cytosol)
   Genes: SEEE1559_RS35140

11. pyruvate oxidase, EC 1.2.2.2
   Water + Pyruvate + Ubiquinone-8 → Acetate + Carbon dioxide + Ubiquinol-8  (cytosol)
   Genes: SEEE1559_RS27940

12. acetate kinase, EC 2.7.2.1
   Acetate + ATP ⇌ Acetyl phosphate + ADP  (cytosol)
   Genes: SEEE1559_RS31285 or SEEE1559_RS25675

13. acylphosphatase (2), EC 3.6.1.7
   Acetyl phosphate + Water → Acetate + proton + hydrogenphosphate  (cytosol)
   Genes: SEEE1559_RS43390

14. phosphotransacetylase, EC 2.3.1.8
   Acetyl-CoA + hydrogenphosphate ⇌ Acetyl phosphate + Coenzyme A  (cytosol)
   Genes: SEEE1559_RS25670

15. pyruvate decarboxylase, EC 4.1.1.1
   proton + Pyruvate → Acetaldehyde + Carbon dioxide  (cytosol)
   Genes: SEEE1559_RS25310

16. L-Lactate dehydrogenase (ubiquinone), EC 1.1.2.3
   L-lactate + Ubiquinone-8 → Pyruvate + Ubiquinol-8  (cytosol)
   Genes: SEEE1559_RS28175

17. L-Lactate dehydrogenase (menaquinone), EC 1.1.2.3
   L-lactate + Menaquinone 8 → Menaquinol 8 + Pyruvate  (cytosol)
   Genes: SEEE1559_RS28175

18. Malic Enzyme (NADP), EC 1.1.1.40
   L-malate + Nicotinamide adenine dinucleotide phosphate → Carbon dioxide + Nicotinamide adenine dinucleotide phosphate - reduced + Pyruvate  (cytosol)
   Genes: SEEE1559_RS24495

19. Methylglyoxal Synthase, EC 4.2.3.3
   Dihydroxyacetone phosphate → methylglyoxal + hydrogenphosphate  (cytosol)
   Genes: SEEE1559_RS43355

20. Lactoylglutathione Lyase, EC 4.4.1.5
   Reduced glutathione + methylglyoxal → (R)-S-lactoylglutathionate(1-)  (cytosol)
   Genes: SEEE1559_RS36195

21. Hydroxyacylglutathione Hydrolase, EC 3.1.2.6
   Water + (R)-S-lactoylglutathionate(1-) → Reduced glutathione + proton + D-lactate  (cytosol)
   Genes: SEEE1559_RS44190

22. D-Lactate dehydrogenase irreversible, EC 1.1.2.4, 1.1.2.5
   2 Ferricytochrome c + D-lactate → 2 Ferrocytochrome C + 2 proton + Pyruvate  (cytosol)
   Genes: SEEE1559_RS35155 or SEEE1559_RS26635

23. D-lactate dehydrogenase, EC 1.1.2.4
   D-lactate + Ubiquinone-8 → Pyruvate + Ubiquinol-8  (cytosol)
   Genes: SEEE1559_RS26635 or SEEE1559_RS35155

24. phosphoenolpyruvate carboxylase, reversible, EC 4.1.1.31
   proton + Oxaloacetate + hydrogenphosphate ⇌ Carbon dioxide + Water + Phosphoenolpyruvate  (cytosol)
   Genes: SEEE1559_RS32200